lipid IVA biosynthesis (P. gingivalis) in an organism or community that the file does not name
Subsystem of akk_GCF_018847015.1 (Zhangjyfree/fast-mic-manuscript), a genome-scale metabolic model of an organism or community that the file does not name. It holds 4 reactions and 4 genes.

1. UDP-2,3-bis(3-hydroxytetradecanoyl)glucosamine:2,3-bis-(3-hydroxytetradecanoyl)-alpha-D-glucosaminyl-1-phosphate 2,3-bis(3-hydroxytetradecanoyl)-glucosaminyltransferase (rxn03159_c0), EC 2.4.1.182
   UDP-2,3-bis(3-hydroxytetradecanoyl)glucosamine + Lipid X <-> UDP + Lipid A disaccharide  (cytosol)
   Genes: NZ_CP072018_1_2487

2. ATP:2,3,2',3'-tetrakis(3-hydroxytetradecanoyl)-D-glucosaminyl-beta-D-1,6-glucosaminyl-alpha-phosphate 4-O'-phosphotransferase (rxn03181_c0), EC 2.7.1.130
   ATP + Lipid A disaccharide -> H+ + ADP + Lipid IV(A)  (cytosol)
   Genes: NZ_CP072018_1_665

3. (R)-3-Hydroxytetradecanoly-[acyl-carrier-protein]:UDP-N-acetyl-glucosamine 3-O-(3-hydroxytetradecanoyl)transferase (rxn06729_c0), EC 2.3.1.129
   UDP-N-acetylglucosamine + HMA -> UDP-3-O-(beta-hydroxymyristoyl)-N-acetylglucosamine + ACP  (cytosol)
   Genes: NZ_CP072018_1_1749

4. UDP-3-O-[(3R)-3-hydroxymyristoyl]-N-acetylglucosamine amidohydrolase (rxn03146_c0), EC 3.5.1.108
   H2O + UDP-3-O-(beta-hydroxymyristoyl)-N-acetylglucosamine <-> Acetate + UDP-3-O-(beta-hydroxymyristoyl)-D-glucosamine  (cytosol)
   Genes: NZ_CP072018_1_2299

Genes: NZ_CP072018_1_2299, NZ_CP072018_1_2487, NZ_CP072018_1_665, NZ_CP072018_1_1749